One subsystem of Path2Models BMID000000142484, a genome-scale metabolic model of Chlamydia trachomatis D/SotonD5: 21 reactions and 8 genes.
The model assigns no subsystems; reactions are grouped by the KEGG pathway of their KEGG reaction, so a group may be only a fragment of its pathway. Arrows are two-way because the pipeline did not curate directions.

1. 5,10-Methylenetetrahydrofolate:glycine hydroxymethyltransferase, EC 2.1.2.1
   (6R)-5,10-methylenetetrahydrofolate + H2O + glycine <=> L-serine + (6S)-5,6,7,8-tetrahydrofolate  (intracellular)
   Genes: SOTOND5_00456 or MetaCyc_GJU4_458_MONOMER

2. 5,6,7,8-tetrahydrofolate:NAD+ oxidoreductase, EC 1.5.1.3
   H(+) + NADH(2-) + dihydrofolate(2-) <=> (6S)-5,6,7,8-tetrahydrofolate + NAD(+)  (intracellular)
   Genes: SOTOND5_00648

3. dihydrofolate:NAD+ oxidoreductase, EC 1.5.1.3
   H(+) + NADH(2-) + folate <=> dihydrofolate(2-) + NAD(+)  (intracellular)
   Genes: SOTOND5_00648

4. 5,6,7,8-tetrahydrofolate:NADP+ oxidoreductase, EC 1.5.1.3
   H(+) + dihydrofolate(2-) + NADPH <=> NADP(+) + (6S)-5,6,7,8-tetrahydrofolate  (intracellular)
   Genes: SOTOND5_00648 or MetaCyc_GJU4_645_MONOMER

5. dihydrofolate:NADP+ oxidoreductase, EC 1.5.1.3
   H(+) + NADPH + folate <=> dihydrofolate(2-) + NADP(+)  (intracellular)
   Genes: SOTOND5_00648

6. 5,10-Methylenetetrahydrofolate:dUMP C-methyltransferase, EC 2.1.1.45
   (6R)-5,10-methylenetetrahydrofolate + dUMP <=> dTMP + dihydrofolate(2-)  (intracellular)
   Genes: MetaCyc_GJU4_645_MONOMER

7. 5,10-methylenetetrahydrofolate:NADP+ oxidoreductase, EC 1.5.1.5
   (6R)-5,10-methylenetetrahydrofolate + NADP(+) <=> (6R)-5,10-methenyltetrahydrofolate + NADPH  (intracellular)
   Genes: SOTOND5_00081 or MetaCyc_GJU4_82_MONOMER

8. 5,10-Methenyltetrahydrofolate 5-hydrolase (decyclizing), EC 3.5.4.9, 6.3.4.3
   H2O + (6R)-5,10-methenyltetrahydrofolate <=> H(+) + 10-formyltetrahydrofolate(2-)  (intracellular)
   Genes: SOTOND5_00081 or MetaCyc_GJU4_82_MONOMER

9. 10-Formyltetrahydrofolate:L-methionyl-tRNA N-formyltransferase, EC 2.1.2.9
   (6S)-5,6,7,8-tetrahydrofolate + N-formylmethionyl-tRNA(fMet) <=> 10-formyltetrahydrofolate(2-) + Met-tRNA(Met)  (intracellular)
   Genes: SOTOND5_00562

10. 10-Formyltetrahydrofolate amidohydrolase, EC 3.5.1.10
   H2O + 10-formyltetrahydrofolate(2-) <=> H(+) + formate + (6S)-5,6,7,8-tetrahydrofolate  (intracellular)

11. Formate:tetrahydrofolate ligase (ADP-forming), EC 3.5.4.9, 6.3.4.3
   ATP + formate + (6S)-5,6,7,8-tetrahydrofolate <=> 10-formyltetrahydrofolate(2-) + ADP + phosphate  (intracellular)

12. 5,6,7,8-tetrahydrofolate:NAD+ oxidoreductase, EC 1.5.1.3
   2 H(+) + 2 NADH(2-) + folate <=> (6S)-5,6,7,8-tetrahydrofolate + 2 NAD(+)  (intracellular)
   Genes: SOTOND5_00648

13. 5,10-methylenetetrahydrofolate:NAD+ oxidoreductase, EC 1.5.1.15, 1.5.1.5
   (6R)-5,10-methylenetetrahydrofolate + NAD(+) <=> NADH(2-) + (6R)-5,10-methenyltetrahydrofolate  (intracellular)
   Genes: SOTOND5_00081 or MetaCyc_GJU4_82_MONOMER

14. 5-Formyltetrahydrofolate cyclo-ligase (ADP-forming), EC 6.3.3.2
   H(+) + ATP + 5-Formyltetrahydrofolate <=> H(+) + (6R)-5,10-methenyltetrahydrofolate + ADP + phosphate  (intracellular)
   Genes: SOTOND5_00687

15. 5-methyltetrahydrofolate:NAD+ oxidoreductase, EC 1.5.1.20
   H(+) + NADH(2-) + (6R)-5,10-methylenetetrahydrofolate <=> 5-methyltetrahydrofolate(2-) + NAD(+)  (intracellular)

16. Trimethylsulfonium:tetrahydrofolate N-methyltransferase, EC 2.1.1.19
   H(+) + 5-methyltetrahydrofolate(2-) + dimethyl sulfide <=> trimethylsulfonium + (6S)-5,6,7,8-tetrahydrofolate  (intracellular)

17. 5,6,7,8-tetrahydrofolate:NADP+ oxidoreductase, EC 1.5.1.3
   2 H(+) + 2 NADPH + folate <=> 2 NADP(+) + (6S)-5,6,7,8-tetrahydrofolate  (intracellular)
   Genes: SOTOND5_00648

18. 5,10-Methylenetetrahydrofolate:D-alanine 2-hydroxymethyltransferase, EC 2.1.2.7
   D-alanine zwitterion + (6R)-5,10-methylenetetrahydrofolate + H2O <=> 2-methylserine zwitterion + (6S)-5,6,7,8-tetrahydrofolate  (intracellular)
   Genes: SOTOND5_00456

19. S-aminomethyldihydrolipoylprotein:(6S)-tetrahydrofolate aminomethyltransferase (ammonia-forming), EC 2.1.2.10
   NH4(+) + dihydrolipoylprotein + (6R)-5,10-methylenetetrahydrofolate <=> (6S)-5,6,7,8-tetrahydrofolate + S(8)-aminomethyldihydrolipoylprotein  (intracellular)
   Genes: SOTOND5_00456

20. 5-Methyltetrahydrofolate:L-homocysteine S-methyltransferase, EC 2.1.1.13, 2.1.1.14
   L-methionine zwitterion + (6S)-5,6,7,8-tetrahydrofolate <=> homocysteine zwitterion + 5-methyltetrahydrofolate(2-)  (intracellular)

21. 5-methyltetrahydrofolate:ferredoxin oxidoreductase, EC 1.5.7.1
   2 H(+) + 2 reduced ferredoxin + (6R)-5,10-methylenetetrahydrofolate <=> 2 oxidized ferredoxin + 5-methyltetrahydrofolate(2-)  (intracellular)

Genes: SOTOND5_00456, MetaCyc_GJU4_458_MONOMER, SOTOND5_00648, MetaCyc_GJU4_645_MONOMER, SOTOND5_00081, MetaCyc_GJU4_82_MONOMER, SOTOND5_00687, SOTOND5_00562

Subsystem: One carbon pool by folate